blankName (saracardoso/Metabolic_Models): Nucleotide metabolism
Organism: Homo sapiens
118 reactions and 159 genes.

1. MAR03965, EC 3.6.1.23
   dUDP + H2O => dUMP + H+ + Pi  (cytosol)
   Genes: DUT
   Rhea 64973, 64972; MetaNetX MNXR101932

2. MAR03968, EC 2.7.4.9
   ADP + dUDP <=> ATP + dUMP  (cytosol)
   Genes: DTYMK
   Rhea 30658, 30655; KEGG R02098; MetaNetX MNXR105160

3. MAR03966, EC 3.6.1.19
   ATP + H2O => AMP + H+ + PPi  (mitochondria)
   Genes: ITPA
   Rhea 14246, 14245; KEGG R00087

4. MAR03967, EC 2.7.4.14
   CDP + GDP <=> CMP + GTP  (cytosol)
   Genes: CMPK1
   MetaNetX MNXR97056

5. MAR03999, EC 3.6.1.5
   ADP + H2O => AMP + H+ + Pi  (extracellular)
   Genes: ENTPD1 or ENTPD3 or ENTPD8
   Evidence: PMID 11278936
   Rhea 61437, 61436; KEGG R00122; MetaNetX MNXR96129 Closed in the default model.

6. MAR04024, EC 2.7.4.14, 2.7.4.25
   ADP + CDP <=> ATP + CMP  (cytosol)
   Genes: CMPK1
   Evidence: PMID 10462544, 11912132, 132087, 7581800, 8867780
   Rhea 11603, 11600; KEGG R00512; MetaNetX MNXR97047

7. MAR04026, EC 2.7.4.14
   ADP + CDP <=> ATP + CMP  (mitochondria)
   Genes: CMPK2
   Evidence: PMID 10462544, 11912132, 132087, 7581800, 8867780
   Rhea 11603, 11600; KEGG R00512; MetaNetX MNXR97047

8. MAR04054, EC 2.7.1.21
   ATP + thymidine => ADP + dTMP + H+  (cytosol)
   Genes: TK1
   Evidence: PMID 1063125, 14519855, 3457791
   Rhea 19130, 19129; KEGG R01567; MetaNetX MNXR104885

9. MAR04061, EC 3.6.1.39, 3.6.1.5
   H2O + UTP => H+ + Pi + UDP  (extracellular)
   Genes: ENTPD1 or ENTPD3 or ENTPD8
   Evidence: PMID 15652174, 16752921, 17095758
   Rhea 64901, 64900; KEGG R00159; MetaNetX MNXR101933

10. MAR04083
   adenosine + ATP => ADP + AMP + H+  (mitochondria)
   Genes: ADK or DCK
   Rhea 20825, 20824; KEGG R00185; MetaNetX MNXR95456

11. MAR04136, EC 3.6.5.1, 3.6.5.2, 3.6.5.3, 3.6.5.4, 3.6.5.5, 3.6.5.6
   GTP + H2O => GDP + H+ + Pi  (extracellular)
   Genes: ENTPD2 or DNM2 or DNM1L or EEF1A2 or DNM1 or ENTPD1 or EFL1 or EEF1A1 or GFM2 or EEF2 or ENTPD3 or GFM1 or CANT1 or TUFM or ENTPD5 or ENTPD8 or ENTPD4 or ENTPD6 or DNM3
   Evidence: PMID 15652174, 16752921, 17095758
   Rhea 19670, 19669; KEGG R00335; MetaNetX MNXR102043

12. MAR04180, EC 2.7.1.48
   ATP + cytidine => ADP + CMP + H+  (cytosol)
   Genes: UCK1 or UCK2 or UCKL1
   Evidence: PMID 132087, 64250
   Rhea 24675, 24674; KEGG R00513; MetaNetX MNXR97041 Closed in the default model.

13. MAR04185, EC 2.7.7.4
   ATP + H+ + sulfate => adenylyl sulfate + PPi  (cytosol)
   Genes: PAPSS1 or PAPSS2
   Evidence: PMID 10679223
   KEGG R00529; MetaNetX MNXR104240 Closed in the default model.

14. MAR04186, EC 2.7.1.25
   adenylyl sulfate + ATP => ADP + H+ + PAPS  (cytosol)
   Genes: PAPSS1 or PAPSS2
   Evidence: PMID 10679223, 11931637
   KEGG R00509; MetaNetX MNXR95159 Closed in the default model.

15. MAR04342, EC 3.6.1.5, 3.6.1.6
   H2O + IDP => H+ + IMP + Pi  (extracellular)
   Genes: ENTPD2 or ENTPD1 or ENTPD3 or CANT1 or ENTPD5 or ENTPD8 or ENTPD4 or ENTPD6
   Evidence: PMID 15652174, 16752921, 17095758
   Rhea 35208, 35207; KEGG R00961; MetaNetX MNXR100807 Closed in the default model.

16. MAR04344, EC 1.3.1.1
   5,6-Dihydrouracil + NAD+ => H+ + NADH + uracil  (cytosol)
   Evidence: PMID 1260500
   Rhea 20192, 20189; KEGG R00977; MetaNetX MNXR97816 Closed in the default model.

17. MAR04680, EC 2.4.2.3
   2-deoxy-D-ribose-1-phosphate + uracil <=> deoxyuridine + Pi  (cytosol)
   Genes: UPP2 or UPP1
   Evidence: PMID 14038100, 14156740, 6198074, 7838140
   KEGG R02484; MetaNetX MNXR97818

18. MAR04641, EC 2.7.1.21
   ATP + deoxyuridine => ADP + dUMP + H+  (cytosol)
   Genes: TK1
   Evidence: PMID 1063125, 16630572, 3457791
   KEGG R02099; MetaNetX MNXR97817

19. MAR04483, EC 2.7.1.21
   ATP + thymidine => ADP + dTMP + H+  (mitochondria)
   Genes: TK2
   Evidence: PMID 1063125, 14519855, 3457791
   Rhea 19130, 19129; KEGG R01567; MetaNetX MNXR104885 Closed in the default model.

20. MAR04516, EC 3.6.1.12
   dCDP + H2O => dCMP + H+ + Pi  (cytosol)
   Genes: DCTPP1
   Evidence: PMID 6121703
   Rhea 64953, 64952; KEGG R01667; MetaNetX MNXR101930

21. MAR04507, EC 3.5.4.12
   dCMP + H2O => dUMP + NH3  (cytosol)
   Genes: DCTD
   Evidence: PMID 8448179
   Rhea 22925, 22924; KEGG R01663; MetaNetX MNXR97185

22. MAR08450, EC 2.7.4.14
   dCDP + dGDP <=> dCMP + dGTP  (cytosol)
   Genes: CMPK1
   MetaNetX MNXR97049

23. MAR08452, EC 2.7.4.14
   2 dCDP <=> dCMP + dCTP  (cytosol)
   Genes: CMPK1
   MetaNetX MNXR97050

24. MAR08454, EC 2.7.4.14
   dADP + dCDP <=> dATP + dCMP  (cytosol)
   Genes: CMPK1
   MetaNetX MNXR97051

25. MAR07160, EC 2.7.7.7
   0.3 dATP + 0.2 dCTP + 0.2 dGTP + 0.3 dTTP => DNA + PPi  (cytosol)
   Genes: (POLE4 and POLE3) or (POLD1 and POLD3 and POLD2 and POLD4) or (POLA2 and POLA1) or (POLA2 and POLD1 and POLD3 and POLE2 and POLA1 and POLD2 and POLE4 and POLE3 and POLD4 and POLE) or REV3L or POLQ or POLB or POLI or RFC5 or TENT4A or POLK or POLM or POLN or MYBBP1A or POLG or POLL or POLH or POLG2
   KEGG R00379

26. MAR07163, EC 3.1.11.2
   DNA + H2O => 0.3 dAMP + 0.2 dCMP + 0.2 dGMP + 0.3 dTMP + H+  (cytosol)
   Genes: (RAD1 and RAD9A) or ATRIP or TREX2 or TREX1

27. MAR08456, EC 2.7.4.14
   dCDP + UDP <=> dCMP + UTP  (cytosol)
   Genes: CMPK1
   MetaNetX MNXR97052

28. MAR08463, EC 2.7.4.14
   CDP + dCDP <=> CTP + dCMP  (cytosol)
   Genes: CMPK1
   MetaNetX MNXR97056

29. MAR07161, EC 2.7.7.6, 2.7.7.19, 2.7.7.52
   0.18 ATP + 0.3 CTP + 0.34 GTP + 0.18 UTP => PPi + RNA  (cytosol)
   Genes: (POLR3G or POLR3GL) and (PAPOLA or PAPOLG or TENT2 or PAPOLB) and (TUT7 or TUT4 or TUT1) and POLR2J and POLR3B and POLR2B and POLR3E and POLR1H and POLR1A and POLR2E and POLRMT and POLR2F and POLR3H and POLR2C and POLR2I and MTPAP and POLR1B and POLR3F and POLR1E and POLR2D and POLR2K and POLR3A and POLR3K and POLR2H and POLR2G and POLR3D and POLR1C and POLR2L and POLR2A and POLR3C and POLR1D
   KEGG R00444 Closed in the default model.

30. MAR07164, EC 3.1.11.2
   H2O + RNA => 0.18 AMP + 0.3 CMP + 0.34 GMP + H+ + 0.18 UMP  (cytosol)
   Genes: (RAD1 and RAD9A) or ATRIP or TREX2 or TREX1

31. MAR07863, EC 2.7.4.14
   CDP + UDP <=> CTP + UMP  (cytosol)
   Genes: CMPK1
   MetaNetX MNXR105119

32. MAR08465, EC 2.7.4.14
   2 CDP <=> CMP + CTP  (cytosol)
   Genes: CMPK1
   MetaNetX MNXR96876

33. MAR07865, EC 2.7.4.14
   2 UDP <=> UMP + UTP  (cytosol)
   Genes: CMPK1
   MetaNetX MNXR105120

34. MAR07867, EC 2.7.4.14
   GDP + UDP <=> GTP + UMP  (cytosol)
   Genes: CMPK1
   MetaNetX MNXR105121

35. MAR07869, EC 2.7.4.14
   dADP + UDP <=> dATP + UMP  (cytosol)
   Genes: CMPK1
   MetaNetX MNXR105122

36. MAR08469, EC 2.7.4.14
   CDP + dADP <=> CMP + dATP  (cytosol)
   Genes: CMPK1
   MetaNetX MNXR97059

37. MAR07871, EC 2.7.4.14
   dCDP + UDP <=> dCTP + UMP  (cytosol)
   Genes: CMPK1
   MetaNetX MNXR105123

38. MAR08471, EC 2.7.4.14
   CDP + dCDP <=> CMP + dCTP  (cytosol)
   Genes: CMPK1
   MetaNetX MNXR97060

39. MAR07873, EC 2.7.4.14
   dGDP + UDP <=> dGTP + UMP  (cytosol)
   Genes: CMPK1
   MetaNetX MNXR105124

40. MAR08448, EC 2.7.4.14
   CDP + dGDP <=> CMP + dGTP  (cytosol)
   Genes: CMPK1
   MetaNetX MNXR97048

41. MAR08467, EC 2.7.4.14
   CDP + UDP <=> CMP + UTP  (cytosol)
   Genes: CMPK1
   MetaNetX MNXR97058

42. MAR04601, EC 2.7.1.113
   ATP + deoxyguanosine => ADP + dGMP + H+  (mitochondria)
   Genes: DGUOK
   Evidence: PMID 15748706
   KEGG R01967; MetaNetX MNXR97323

43. MAR08481
   dADP + dGDP <=> dATP + dGMP  (mitochondria)
   MetaNetX MNXR97324

44. MAR04633, EC 2.7.1.76
   ATP + deoxyadenosine => ADP + dAMP + H+  (cytosol)
   Genes: ADA
   Evidence: PMID 11812127, 202960
   KEGG R02089; MetaNetX MNXR97079

45. MAR04806, EC 2.1.2.2
   10-formyl-THF + GAR => H+ + N-formyl-GAR + THF  (cytosol)
   Genes: GART
   Evidence: PMID 11381136, 4084560, 9265631
   KEGG R04325; MetaNetX MNXR99623

46. MAR05394, EC 3.5.4.15
   guanosine + H2O => NH3 + xanthosine  (cytosol)
   Evidence: PMID 10348987, 14725335
   KEGG R02145; MetaNetX MNXR105466 Closed in the default model.

47. MAR07162, EC 2.7.7.8
   0.18 ADP + 0.3 CDP + 0.34 GDP + 0.18 UDP => Pi + RNA  (cytosol)
   Genes: (POLR3G or POLR3GL) and (PAPOLA or PAPOLG or TENT2 or PAPOLB) and (TUT7 or TUT4 or TUT1) and POLR2J and POLR3B and POLR2B and POLR3E and POLR1H and POLR1A and POLR2E and POLRMT and POLR2F and POLR3H and POLR2C and POLR2I and MTPAP and POLR1B and POLR3F and POLR1E and POLR2D and POLR2K and POLR3A and POLR3K and POLR2H and POLR2G and POLR3D and POLR1C and POLR2L and POLR2A and POLR3C and POLR1D

48. MAR07713, EC 3.1.3.5
   AMP + H2O => adenosine + Pi  (lysosome)
   Genes: NT5C2 or NT5C1A or NT5C3A or NT5C or NT5E or NT5C3B or NT5C1B or NT5M or NT5C1B-RDH14
   Rhea 29376, 29375; KEGG R00183; MetaNetX MNXR102037

49. MAR07716, EC 3.1.3.5
   H2O + UMP => Pi + uridine  (lysosome)
   Genes: NT5C2 or NT5C1A or NT5C3A or NT5C or NT5E or NT5C3B or NT5C1B or NT5M or NT5C1B-RDH14
   Rhea 29360, 29359; KEGG R00963; MetaNetX MNXR102032

50. MAR07721, EC 3.1.3.5
   CMP + H2O => cytidine + Pi  (lysosome)
   Genes: NT5C2 or NT5C1A or NT5C3A or NT5C or NT5E or NT5C3B or NT5C1B or NT5M or NT5C1B-RDH14
   Rhea 29368, 29367; KEGG R00511; MetaNetX MNXR102034

51. MAR07725, EC 3.1.3.-
   dTMP + H2O => Pi + thymidine  (lysosome)
   Genes: NT5C2 or NT5C1A or NT5C3A or NT5C or NT5E or NT5C3B or NT5C1B or NT5M or NT5C1B-RDH14
   Rhea 11081, 11080; KEGG R01569; MetaNetX MNXR102035

52. MAR07728, EC 3.1.3.5
   GMP + H2O => guanosine + Pi  (lysosome)
   Genes: NT5C2 or NT5C1A or NT5C3A or NT5C or NT5E or NT5C3B or NT5C1B or NT5M or NT5C1B-RDH14
   Rhea 27715, 27714; KEGG R01227; MetaNetX MNXR100381

53. MAR07800, EC 2.7.4.3
   ADP + GDP => AMP + GTP  (cytosol)
   Genes: AK5
   Rhea 29866, 29863; MetaNetX MNXR95452 Closed in the default model.

54. MAR07801, EC 2.7.4.10
   ADP + GDP => AMP + GTP  (mitochondria)
   Genes: AK3
   Rhea 29866, 29863; MetaNetX MNXR95452 Closed in the default model.

55. MAR07802, EC 2.7.4.3
   2 dADP => dAMP + dATP  (cytosol)
   Genes: AK5
   MetaNetX MNXR95454 Closed in the default model.

56. MAR07866, EC 2.7.4.14
   2 UDP <=> UMP + UTP  (nucleus)
   Genes: CMPK1
   MetaNetX MNXR105120

57. MAR07864, EC 2.7.4.14
   CDP + UDP <=> CTP + UMP  (nucleus)
   Genes: CMPK1
   MetaNetX MNXR105119

58. MAR07885, EC 2.7.4.6
   ADP + CTP => ATP + CDP  (nucleus)
   Genes: NME1-NME2 or NME1 or NME2
   Rhea 25240, 25237; KEGG R00570; MetaNetX MNXR101936 Closed in the default model.

59. MAR08449, EC 2.7.4.14
   CDP + dGDP <=> CMP + dGTP  (nucleus)
   Genes: CMPK1
   MetaNetX MNXR97049

60. MAR07874, EC 2.7.4.14
   dGDP + UDP <=> dGTP + UMP  (nucleus)
   Genes: CMPK1
   MetaNetX MNXR105124

61. MAR07888, EC 2.7.4.6
   ADP + dGTP => ATP + dGDP  (nucleus)
   Genes: NME1-NME2 or NME1 or NME2
   Rhea 27693, 27690; KEGG R01857; MetaNetX MNXR96118 Closed in the default model.

62. MAR08451, EC 2.7.4.14
   dCDP + dGDP <=> dCMP + dGTP  (nucleus)
   Genes: CMPK1
   MetaNetX MNXR97050

63. MAR08453, EC 2.7.4.14
   2 dCDP <=> dCMP + dCTP  (nucleus)
   Genes: CMPK1
   MetaNetX MNXR97051

64. MAR08455, EC 2.7.4.14
   dADP + dCDP <=> dATP + dCMP  (nucleus)
   Genes: CMPK1
   MetaNetX MNXR97052

65. MAR07870, EC 2.7.4.14
   dADP + UDP <=> dATP + UMP  (nucleus)
   Genes: CMPK1
   MetaNetX MNXR105122

66. MAR07892, EC 2.7.4.6
   ADP + dATP => ATP + dADP  (nucleus)
   Genes: NME1-NME2 or NME1 or NME2
   Rhea 27677, 27674; KEGG R01137; MetaNetX MNXR101940 Closed in the default model.

67. MAR08470, EC 2.7.4.14
   CDP + dADP <=> CMP + dATP  (nucleus)
   Genes: CMPK1
   MetaNetX MNXR97060

68. MAR07868, EC 2.7.4.14
   GDP + UDP <=> GTP + UMP  (nucleus)
   Genes: CMPK1
   MetaNetX MNXR105121

69. MAR07872, EC 2.7.4.14
   dCDP + UDP <=> dCTP + UMP  (nucleus)
   Genes: CMPK1
   MetaNetX MNXR105123

70. MAR07891, EC 2.7.4.6
   ADP + dCTP => ATP + dCDP  (nucleus)
   Genes: NME1-NME2 or NME1 or NME2
   Rhea 27681, 27678; KEGG R02326; MetaNetX MNXR101939 Closed in the default model.

71. MAR08457, EC 2.7.4.14
   dCDP + UDP <=> dCMP + UTP  (nucleus)
   Genes: CMPK1
   MetaNetX MNXR97047

72. MAR08459, EC 2.7.4.14
   ADP + dCDP <=> ATP + dCMP  (nucleus)
   Genes: CMPK1
   Rhea 25097, 25094; KEGG R01665; MetaNetX MNXR97056

73. MAR08460, EC 2.7.4.14
   CDP + dCDP <=> CTP + dCMP  (nucleus)
   Genes: CMPK1
   MetaNetX MNXR97057

74. MAR08466, EC 2.7.4.14
   2 CDP <=> CMP + CTP  (nucleus)
   Genes: CMPK1
   MetaNetX MNXR97058

75. MAR08462, EC 2.7.4.14
   dCDP + GDP <=> dCMP + GTP  (nucleus)
   Genes: CMPK1
   MetaNetX MNXR97054

76. MAR08478, EC 2.7.1.74
   ADP + dCMP + H+ <=> ATP + deoxycytidine  (nucleus)
   Genes: DCK
   KEGG R01666; MetaNetX MNXR97184

77. MAR08479, EC 2.7.1.74
   dCMP + H+ + UDP <=> deoxycytidine + UTP  (nucleus)
   Genes: DCK
   MetaNetX MNXR97185

78. MAR08480, EC 3.5.4.5
   deoxycytidine + H2O => deoxyuridine + NH3  (nucleus)
   Genes: AICDA
   KEGG R02485; MetaNetX MNXR97208 Closed in the default model.

79. MAR07884, EC 2.7.4.6
   ADP + UTP => ATP + UDP  (nucleus)
   Genes: NME1-NME2 or NME1 or NME2
   Rhea 25101, 25098; KEGG R00156; MetaNetX MNXR101935 Closed in the default model.

80. MAR08468, EC 2.7.4.14
   CDP + UDP <=> CMP + UTP  (nucleus)
   Genes: CMPK1
   MetaNetX MNXR97059

81. MAR08472, EC 2.7.4.14
   CDP + dCDP <=> CMP + dCTP  (nucleus)
   Genes: CMPK1

82. MAR07876, EC 2.7.4.14
   ADP + UDP <=> ATP + UMP  (nucleus)
   Genes: CMPK1
   Rhea 24403, 24400; KEGG R00158; MetaNetX MNXR105118

83. MAR08458, EC 2.7.4.14
   ADP + CDP <=> ATP + CMP  (nucleus)
   Genes: CMPK1
   Rhea 11603, 11600; KEGG R00512; MetaNetX MNXR97053

84. MAR08464, EC 2.7.4.14
   CDP + GDP <=> CMP + GTP  (nucleus)
   Genes: CMPK1
   MetaNetX MNXR96876

85. MAR07875, EC 2.7.4.14
   ADP + UDP <=> ATP + UMP  (mitochondria)
   Genes: CMPK2
   Rhea 24403, 24400; KEGG R00158; MetaNetX MNXR105118

86. MAR07717
   H2O + UMP => Pi + uridine  (mitochondria)
   Genes: NT5C2 or NT5C1A or NT5C3A or NT5C or NT5E or NT5C3B or NT5C1B or NT5M or NT5C1B-RDH14
   Rhea 29360, 29359; KEGG R00963; MetaNetX MNXR102032

87. MAR07878, EC 2.7.4.6
   ADP + dITP => ATP + dIDP  (cytosol)
   Genes: NME1-NME2 or NME3 or NME4 or NME5 or NME7 or NME6 or NME1 or NME2
   Rhea 30942, 30939; KEGG R03530; MetaNetX MNXR101934 Closed in the default model.

88. MAR07879, EC 3.6.1.19
   dITP + H2O => dIMP + H+ + PPi  (cytosol)
   Genes: ITPA
   Rhea 28343, 28342; MetaNetX MNXR102050

89. MAR07880, EC 3.1.3.-
   dIMP + H2O => deoxyinosine + Pi  (cytosol)
   Genes: NT5C
   MetaNetX MNXR102031

90. MAR07881, EC 2.7.4.6
   ADP + dITP => ATP + dIDP  (nucleus)
   Genes: NME1-NME2 or NME1 or NME2
   Rhea 30942, 30939; KEGG R03530; MetaNetX MNXR101934 Closed in the default model.

91. MAR07882, EC 2.7.4.6
   ADP + GTP => ATP + GDP  (nucleus)
   Genes: NME1-NME2 or NME1 or NME2
   Rhea 27689, 27686; KEGG R00330; MetaNetX MNXR96119 Closed in the default model.

92. MAR07883, EC 2.7.4.6
   ADP + UTP <=> ATP + UDP  (mitochondria)
   Genes: NME1-NME2 or NME3 or NME4 or NME5 or NME7 or AK9 or NME6 or NME1 or NME2
   Rhea 25101, 25098; KEGG R00156; MetaNetX MNXR101935

93. MAR07886, EC 2.7.4.6
   ADP + dTTP <=> ATP + dTDP  (mitochondria)
   Genes: NME1-NME2 or NME3 or NME4 or NME5 or NME7 or AK9 or NME6 or NME1 or NME2
   Rhea 27685, 27682; KEGG R02093; MetaNetX MNXR101937

94. MAR07887, EC 2.7.4.6
   ADP + dTTP => ATP + dTDP  (nucleus)
   Genes: NME1-NME2 or NME1 or NME2
   Rhea 27685, 27682; KEGG R02093; MetaNetX MNXR101937 Closed in the default model.

95. MAR07889, EC 2.7.4.6
   ADP + dUTP => ATP + dUDP  (nucleus)
   Genes: NME1-NME2 or NME1 or NME2
   Rhea 28585, 28582; KEGG R02331; MetaNetX MNXR101938 Closed in the default model.

96. MAR07890, EC 2.7.4.6
   ADP + dCTP <=> ATP + dCDP  (mitochondria)
   Genes: NME1-NME2 or NME3 or NME4 or NME5 or NME7 or AK9 or NME6 or NME1 or NME2
   Rhea 27681, 27678; KEGG R02326; MetaNetX MNXR101939

97. MAR07893, EC 2.7.4.6
   ADP + ITP => ATP + IDP  (nucleus)
   Genes: NME1-NME2 or NME1 or NME2
   Rhea 30350, 30347; KEGG R00722; MetaNetX MNXR101941 Closed in the default model.

98. MAR08083, EC 3.1.4.35
   cGMP + H2O => GMP + H+  (nucleus)
   Genes: PDE4A or PDE8A or PDE6C or PDE4C or PDE10A or PDE8B or PDE4D or PDE1A or PDE1B or PDE11A or PDE6A or PDE6B or IL18BP or PDE5A or PDE6H or PDE3B or PDE1C or PDE6D or PDE9A or PDE7B or PDE3A or PDE4B or PDE6G or PDE2A or PDE7A
   KEGG R01234; MetaNetX MNXR100078 Closed in the default model.

99. MAR08085, EC 3.1.4.17
   cGMP + H2O => GMP + H+  (Golgi apparatus)
   Genes: PDE4A or PDE8A or PDE6C or PDE4C or PDE10A or PDE8B or PDE4D or PDE1A or PDE1B or PDE11A or PDE6A or PDE6B or IL18BP or PDE5A or PDE6H or PDE3B or PDE1C or PDE6D or PDE9A or PDE7B or PDE3A or PDE4B or PDE6G or PDE2A or PDE7A
   KEGG R01234; MetaNetX MNXR100078 Closed in the default model.

100. MAR08087, EC 3.1.4.17
   cAMP + H2O => AMP + H+  (Golgi apparatus)
   Genes: PDE4A or PDE8A or PDE6C or PDE4C or PDE10A or PDE8B or PDE4D or PDE1A or PDE1B or PDE11A or PDE6A or PDE6B or IL18BP or PDE5A or PDE6H or PDE3B or PDE1C or PDE6D or PDE9A or PDE7B or PDE3A or PDE4B or PDE6G or PDE2A or PDE7A
   KEGG R00191; MetaNetX MNXR95886 Closed in the default model.

101. MAR08443, EC 3.6.1.13
   ADP-glucose + H2O => AMP + glucose-1-phosphate + 2 H+  (cytosol)
   Genes: NUDT5 or ADPRM or NUDT9
   KEGG R00951; MetaNetX MNXR95478 Closed in the default model.

102. MAR08444, EC 3.6.1.13
   ADP-mannose + H2O => AMP + 2 H+ + mannose-1-phosphate  (cytosol)
   Genes: NUDT5 or ADPRM or NUDT9
   KEGG R02677; MetaNetX MNXR95479 Closed in the default model.

103. MAR08445
   ATP + cytidine => ADP + CMP + H+  (mitochondria)
   Genes: UCK1 or UCK2 or UCKL1
   Rhea 24675, 24674; KEGG R00513; MetaNetX MNXR97039 Closed in the default model.

104. MAR08446, EC 3.5.4.5
   cytidine + H2O => NH3 + uridine  (nucleus)
   Genes: AICDA
   KEGG R01878; MetaNetX MNXR97043 Closed in the default model.

105. MAR08461, EC 2.7.4.3
   dCDP + GDP => dCMP + GTP  (cytosol)
   Genes: AK5
   MetaNetX MNXR97057 Closed in the default model.

106. MAR08473, EC 3.5.4.4
   deoxyadenosine + H2O => deoxyinosine + NH3  (extracellular)
   Genes: ADA
   KEGG R02556; MetaNetX MNXR97079

107. MAR08474, EC 3.6.1.5, 3.6.1.6, 3.6.1.42
   ATP + 2 H2O => AMP + 2 H+ + 2 Pi  (extracellular)
   Genes: ENTPD2 or ENTPD1 or ENTPD3 or CANT1 or ENTPD5 or ENTPD8 or ENTPD4 or ENTPD6
   Rhea 20989, 20988; KEGG R00085; MetaNetX MNXR96128 Closed in the default model.

108. MAR08477
   ADP + dCMP + H+ <=> ATP + deoxycytidine  (mitochondria)
   Genes: DCK
   KEGG R01666; MetaNetX MNXR95433

109. MAR08482, EC 1.8.1.9
   H+ + NADPH + oxidized thioredoxin => NADP+ + thioredoxin  (mitochondria)
   Genes: TXNRD2 or TXNRD3 or TXNRD1
   KEGG R02016; MetaNetX MNXR104766 Closed in the default model.

110. MAR08483, EC 3.6.1.23
   dUTP + H2O => dUMP + H+ + PPi  (nucleus)
   Genes: DUT
   Rhea 10249, 10248; KEGG R02100; MetaNetX MNXR97869

111. MAR08485, EC 3.6.1.6
   H2O + UDP => H+ + Pi + UMP  (Golgi apparatus)
   Genes: CANT1 or ENTPD4 or ENTPD6
   Rhea 64877, 64876; KEGG R00155; MetaNetX MNXR101931

112. MAR08486, EC 2.4.2.1
   adenosine + Pi <=> adenine + ribose-1-phosphate  (cytosol)
   Genes: PNP
   KEGG R01561; MetaNetX MNXR103343

113. MAR08487, EC 3.1.3.5
   H2O + UMP => Pi + uridine  (extracellular)
   Genes: NT5C3A or NT5E
   Rhea 29360, 29359; KEGG R00963; MetaNetX MNXR102032 Closed in the default model.

114. MAR08488, EC 3.6.1.19
   H2O + XTP => H+ + PPi + xanthosine-5-phosphate  (cytosol)
   Genes: ITPA
   KEGG R02720; MetaNetX MNXR102051

115. MAR08489, EC 3.6.1.19
   H2O + ITP => H+ + IMP + PPi  (cytosol)
   Genes: ITPA
   Rhea 29400, 29399; KEGG R00720; MetaNetX MNXR102056

116. MAR04640, EC 2.7.4.4, 2.7.4.9
   ATP + dUMP => ADP + dUDP  (mitochondria)
   Genes: DTYMK
   Evidence: PMID 13363863, 13363863
   Rhea 30656, 30655; KEGG R02098; MetaNetX MNXR105160

117. MAR06625, EC 2.7.1.21
   ATP + deoxyuridine => ADP + dUMP + H+  (mitochondria)
   Genes: TK2
   KEGG R02099; MetaNetX MNXR97817 Closed in the default model.

118. MAR06626, EC 3.1.3.-
   dUMP + H2O => deoxyuridine + Pi  (mitochondria)
   Genes: NT5C or NT5M
   KEGG R02102; MetaNetX MNXR102028 Closed in the default model.